Cardiolipin Biosynthesis CL(i-12:0/13:0/a-17:0/i-24:0) (SMP0228124)

Organism: Homo sapiens
Category: Metabolite Pathway / Metabolic

Reactions among these elements:
1. Dihydroxyacetone phosphate + NADH => Glycerol 3-phosphate + NAD; catalysed by Glycerol-3-phosphate dehydrogenase [NAD(+)], cytoplasmic (GPD1)
2. Isododecanoyl-CoA + Glycerol 3-phosphate => Coenzyme A + LysoPA(i-12:0/0:0); catalysed by Glycerol-3-phosphate acyltransferase (GPAM)

Proteins:
Glycerol-3-phosphate dehydrogenase [NAD(+)], cytoplasmic (GPD1, P21695); 1-Acyl-sn-glycerol-3-phosphate acyltransferase epsilon (AGPAT5, Q9NUQ2); Phosphatidate cytidylyltransferase 2 (CDS2, O95674); CDP-diacylglycerol--glycerol-3-phosphate 3-phosphatidyltransferase, mitochondrial (PGS1, Q32NB8); Phosphatidylglycerophosphatase and protein-tyrosine phosphatase 1 (PTPMT1, Q8WUK0); Cardiolipin synthase (CRLS1, Q9UJA2); Glycerol-3-phosphate acyltransferase

Genes in the diagram:
GPAM

Metabolites:
CDP-DG(a-17:0/i-24:0); Coenzyme A; Cytidine monophosphate; Cytidine triphosphate; Dihydroxyacetone phosphate; Glycerol 3-phosphate; Hydrogen Ion; Isododecanoyl-CoA; LysoPA(i-12:0/0:0); NAD; NADH; PG(16:0/16:0); Phosphate; Pyrophosphate; Tridecanoyl-CoA; Water

Summary:
Cardiolipin (CL) is an important component of the inner mitochondrial membrane where it constitutes about 20% of the total lipid composition. It is essential for the optimal function of numerous enzymes that are involved in mitochondrial energy metabolism (Wikipedia). Cardiolipin biosynthesis occurs mainly in the mitochondria, but there also exists an alternative synthesis route for CDP-diacylglycerol that takes place in the endoplasmic reticulum. This second route may supplement this pathway. All membrane-localized enzymes are coloured dark green in the image. First, dihydroxyacetone phosphate (or glycerone phosphate) from glycolysis is used by the cytosolic enzyme glycerol-3-phosphate dehydrogenase [NAD(+)] to synthesize sn-glycerol 3-phosphate. Second, the mitochondrial outer membrane enzyme glycerol-3-phosphate acyltransferase esterifies an acyl-group to the sn-1 position of sn-glycerol 3-phosphate to form 1-acyl-sn-glycerol 3-phosphate (lysophosphatidic acid or LPA). Third, the enzyme 1-acyl-sn-glycerol-3-phosphate acyltransferase converts LPA into phosphatidic acid (PA or 1,2-diacyl-sn-glycerol 3-phosphate) by esterifying an acyl-group to the sn-2 position of the glycerol backbone. PA is then transferred to the inner mitochondrial membrane to continue cardiolipin synthesis. Fourth, magnesium-dependent phosphatidate cytidylyltransferase catalyzes the conversion of PA into CDP-diacylglycerol. Fifth, CDP-diacylglycerol--glycerol-3-phosphate 3-phosphatidyltransferase synthesizes phosphatidylglycerophosphate (PGP). Sixth, phosphatidylglycerophosphatase and protein-tyrosine phosphatase dephosphorylates PGP to form phosphatidylglycerol (PG). Last, cardiolipin synthase catalyzes the synthesis of cardiolipin by transferring a phosphatidyl group from a second CDP-diacylglycerol to PG. It requires a divalent metal cation cofactor.

References:
PMID 16678169, PMID 21173190, PMID 22409430, PMID 16460752, PMID 24549054, PMID 7772607, PMID 14702039, PMID 17974005